Pathway: 2-Oxocarboxylic acid metabolism - Pseudomonas aeruginosa B136-33
KEGG pathway psg01210
Organism: Pseudomonas aeruginosa B136-33 (Prokaryotes > Bacteria > other Gammaproteobacteria > Pseudomonas)
Projected from a reference pathway through KEGG orthologs, so not all of it need apply to this organism.
Class: Pathway map

2-Oxocarboxylic acids, also called 2-oxo acids and alpha-keto acids, are the most elementary set of metabolites that includes pyruvate (2-oxopropanoate), 2-oxobutanoate, oxaloacetate (2-oxosuccinate) and 2-oxoglutarate. This diagram illustrates the architecture of chain extension and modification reaction modules for 2-oxocarboxylic acids. The chain extension module RM001 is a tricarboxylic pathway where acetyl-CoA derived carbon is used to extend the chain length by one. The chain modification modules RM002 (including RM032) and RM033, together with a reductive amination step (RC00006 or RC00036), generate basic and branched-chain amino acids, respectively. The modification module RM030 is used in the biosynthesis of glucosinolates, a class of plant secondary metabolites, for conversion to oxime followed by addition of thio-glucose moiety. Furthermore, the chain extension from 2-oxoadipate to 2-oxosuberate is followed by coenzyme B biosynthesis in methonogenic archaea.

Valine/isoleucine biosynthesis, pyruvate => valine / 2-oxobutanoate => isoleucine (module M00019, complete in this genome)
1. Pyruvate => (S)-2-Acetolactate. (S)-2-Acetolactate + CO2 <=> 2 Pyruvate (R00226, EC 2.2.1.6). Catalysed by acetolactate synthase I/II/III large subunit: G655_03780, G655_14925, G655_18130, G655_24760; acetolactate synthase I/III small subunit: ilvH (G655_24755).
2. (S)-2-Acetolactate <=> 3-Hydroxy-3-methyl-2-oxobutanoic acid (R05071, EC 1.1.1.86). Catalysed by ketol-acid reductoisomerase: G655_24750.
3. 3-Hydroxy-3-methyl-2-oxobutanoic acid => (R)-2,3-Dihydroxy-3-methylbutanoate. (R)-2,3-Dihydroxy-3-methylbutanoate + NADP+ <=> 3-Hydroxy-3-methyl-2-oxobutanoic acid + NADPH + H+ (R04440, EC 1.1.1.86). Catalysed by ketol-acid reductoisomerase: G655_24750.
  Alternative to steps 2-3: (S)-2-Acetolactate => (R)-2,3-Dihydroxy-3-methylbutanoate. (R)-2,3-Dihydroxy-3-methylbutanoate + NADP+ <=> (S)-2-Acetolactate + NADPH + H+ (R04439, EC 1.1.1.86). Catalysed by ketol-acid reductoisomerase: G655_24750.
4. (R)-2,3-Dihydroxy-3-methylbutanoate => 3-Methyl-2-oxobutanoic acid. (R)-2,3-Dihydroxy-3-methylbutanoate <=> 3-Methyl-2-oxobutanoic acid + H2O (R04441, EC 4.2.1.9). Catalysed by dihydroxy-acid dehydratase: G655_01790.
5. 3-Methyl-2-oxobutanoic acid <=> L-Valine. L-Valine + 2-Oxoglutarate <=> 3-Methyl-2-oxobutanoic acid + L-Glutamate (R01214, EC 2.6.1.42). Catalysed by branched-chain amino acid aminotransferase: G655_26415.
6. New starting compound: 2-Oxobutanoate => (S)-2-Aceto-2-hydroxybutanoate. Pyruvate + 2-Oxobutanoate <=> (S)-2-Aceto-2-hydroxybutanoate + CO2 (R08648, EC 2.2.1.6). Catalysed by acetolactate synthase I/II/III large subunit: G655_03780, G655_14925, G655_18130, G655_24760; acetolactate synthase I/III small subunit: ilvH.
7. (S)-2-Aceto-2-hydroxybutanoate <=> (R)-3-Hydroxy-3-methyl-2-oxopentanoate (R05069, EC 1.1.1.86). Catalysed by ketol-acid reductoisomerase: G655_24750.
8. (R)-3-Hydroxy-3-methyl-2-oxopentanoate => (R)-2,3-Dihydroxy-3-methylpentanoate. (R)-2,3-Dihydroxy-3-methylpentanoate + NADP+ <=> (R)-3-Hydroxy-3-methyl-2-oxopentanoate + NADPH + H+ (R05068, EC 1.1.1.86). Catalysed by ketol-acid reductoisomerase: G655_24750.
9. (R)-2,3-Dihydroxy-3-methylpentanoate => (S)-3-Methyl-2-oxopentanoic acid. (R)-2,3-Dihydroxy-3-methylpentanoate <=> (S)-3-Methyl-2-oxopentanoic acid + H2O (R05070, EC 4.2.1.9). Catalysed by dihydroxy-acid dehydratase: G655_01790.
10. (S)-3-Methyl-2-oxopentanoic acid <=> L-Isoleucine. L-Isoleucine + 2-Oxoglutarate <=> (S)-3-Methyl-2-oxopentanoic acid + L-Glutamate (R02199, EC 2.6.1.42). Catalysed by branched-chain amino acid aminotransferase: G655_26415.

Citrate cycle, first carbon oxidation, oxaloacetate => 2-oxoglutarate (module M00010, complete in this genome)
1. Oxaloacetate + Acetyl-CoA => Citrate. Citrate + CoA <=> Acetyl-CoA + H2O + Oxaloacetate (R00351, EC 2.3.3.1, 2.3.3.5). Catalysed by citrate synthase: gltA (G655_17310); 2-methylcitrate synthase: G655_21380.
2. Citrate => Isocitrate. Citrate <=> cis-Aconitate + H2O (R01325, EC 4.2.1.3). Catalysed by aconitate hydratase 2 / 2-methylisocitrate dehydratase: G655_16230; aconitate hydratase A / 2-methylisocitrate dehydratase: acnA (G655_17405). Then: Isocitrate <=> cis-Aconitate + H2O (R01900, EC 4.2.1.3). Catalysed by aconitate hydratase 2 / 2-methylisocitrate dehydratase: G655_16230; aconitate hydratase A / 2-methylisocitrate dehydratase: acnA. Alternatively: Citrate <=> Isocitrate (R01324, EC 4.2.1.3). Catalysed by aconitate hydratase 2 / 2-methylisocitrate dehydratase: G655_16230; aconitate hydratase A / 2-methylisocitrate dehydratase: acnA.
3. Isocitrate => 2-Oxoglutarate. Isocitrate + NADP+ <=> Oxalosuccinate + NADPH + H+ (R01899, EC 1.1.1.42). Catalysed by isocitrate dehydrogenase: G655_11880, G655_11885. Then: Oxalosuccinate <=> 2-Oxoglutarate + CO2 (R00268, EC 1.1.1.42). Catalysed by isocitrate dehydrogenase: G655_11880, G655_11885. Alternatively: Isocitrate + NADP+ <=> 2-Oxoglutarate + CO2 + NADPH + H+ (R00267, EC 1.1.1.42). Catalysed by isocitrate dehydrogenase: G655_11880, G655_11885.

Ornithine biosynthesis, glutamate => ornithine (module M00028, complete in this genome)
1. L-Glutamate => N-Acetyl-L-glutamate. Acetyl-CoA + L-Glutamate <=> CoA + N-Acetyl-L-glutamate (R00259, EC 2.3.1.1). Catalysed by glutamate N-acetyltransferase / amino-acid N-acetyltransferase: argJ (G655_22640); amino-acid N-acetyltransferase: G655_27395; N-acetylglutamate synthase: G655_23305.
2. N-Acetyl-L-glutamate => N-Acetyl-L-glutamate 5-phosphate. ATP + N-Acetyl-L-glutamate <=> ADP + N-Acetyl-L-glutamate 5-phosphate (R02649, EC 2.7.2.8). Catalysed by acetylglutamate kinase: G655_28015.
3. N-Acetyl-L-glutamate 5-phosphate => N-Acetyl-L-glutamate 5-semialdehyde. N-Acetyl-L-glutamate 5-semialdehyde + Orthophosphate + NADP+ <=> N-Acetyl-L-glutamate 5-phosphate + NADPH + H+ (R03443, EC 1.2.1.38). Catalysed by N-acetyl-gamma-glutamyl-phosphate reductase: argC (G655_03265).
4. N-Acetyl-L-glutamate 5-semialdehyde => N-Acetylornithine. N-Acetylornithine + 2-Oxoglutarate <=> N-Acetyl-L-glutamate 5-semialdehyde + L-Glutamate (R02283, EC 2.6.1.11). Catalysed by acetylornithine/N-succinyldiaminopimelate aminotransferase: G655_02685.
5. N-Acetylornithine => L-Ornithine. N-Acetylornithine + H2O <=> Acetate + L-Ornithine (R00669, EC 3.5.1.16). Catalysed by acetylornithine deacetylase: G655_27405, G655_28350. Alternatively: N-Acetylornithine + L-Glutamate <=> L-Ornithine + N-Acetyl-L-glutamate (R02282, EC 2.3.1.35). Catalysed by glutamate N-acetyltransferase / amino-acid N-acetyltransferase: argJ.

Leucine biosynthesis, 2-oxoisovalerate => 2-oxoisocaproate (module M00432, complete in this genome)
1. 3-Methyl-2-oxobutanoic acid + Acetyl-CoA => alpha-Isopropylmalate. alpha-Isopropylmalate + CoA <=> Acetyl-CoA + 3-Methyl-2-oxobutanoic acid + H2O (R01213, EC 2.3.3.13). Catalysed by 2-isopropylmalate synthase: G655_05745.
2. alpha-Isopropylmalate => (2R,3S)-3-Isopropylmalate. alpha-Isopropylmalate <=> 2-Isopropylmaleate + H2O (R03968, EC 4.2.1.33). Catalysed by 3-isopropylmalate/(R)-2-methylmalate dehydratase large subunit: G655_09190; 3-isopropylmalate/(R)-2-methylmalate dehydratase small subunit: leuD (G655_09195). Then: (2R,3S)-3-Isopropylmalate <=> 2-Isopropylmaleate + H2O (R04001, EC 4.2.1.33). Catalysed by 3-isopropylmalate/(R)-2-methylmalate dehydratase large subunit: G655_09190; 3-isopropylmalate/(R)-2-methylmalate dehydratase small subunit: leuD.
3. (2R,3S)-3-Isopropylmalate => 4-Methyl-2-oxopentanoate. (2R,3S)-3-Isopropylmalate + NAD+ <=> (2S)-2-Isopropyl-3-oxosuccinate + NADH + H+ (R04426, EC 1.1.1.85). Catalysed by 3-isopropylmalate dehydrogenase: G655_09205. Then: 4-Methyl-2-oxopentanoate + CO2 <=> (2S)-2-Isopropyl-3-oxosuccinate (R01652). Non-enzymatic.

Ectoine biosynthesis, aspartate => ectoine (module M00033, partly present)
1. L-Aspartate => 4-Phospho-L-aspartate. ATP + L-Aspartate <=> ADP + 4-Phospho-L-aspartate (R00480, EC 2.7.2.4). Catalysed by aspartate kinase: G655_20830.
2. 4-Phospho-L-aspartate => L-Aspartate 4-semialdehyde. L-Aspartate 4-semialdehyde + Orthophosphate + NADP+ <=> 4-Phospho-L-aspartate + NADPH + H+ (R02291, EC 1.2.1.11). Catalysed by aspartate-semialdehyde dehydrogenase: G655_09210.
3. L-Aspartate 4-semialdehyde => L-2,4-Diaminobutanoate. L-Glutamate + L-Aspartate 4-semialdehyde <=> 2-Oxoglutarate + L-2,4-Diaminobutanoate (R06977, EC 2.6.1.76). Catalysed by diaminobutyrate-2-oxoglutarate transaminase: G655_12985, G655_14000.
4. L-2,4-Diaminobutanoate => N(gamma)-Acetyldiaminobutyrate. Reaction R06978. No gene is listed for this step.
5. N(gamma)-Acetyldiaminobutyrate => Ectoine. Reaction R06979. No gene is listed for this step.

Isoleucine biosynthesis, pyruvate => 2-oxobutanoate (module M00535, partly present)
1. Pyruvate => (R)-2-Methylmalate. Reaction R07399. No gene is listed for this step.
2. (R)-2-Methylmalate => 2-Methylmaleate. (R)-2-Methylmalate <=> 2-Methylmaleate + H2O (R03896, EC 4.2.1.35). Catalysed by 3-isopropylmalate/(R)-2-methylmalate dehydratase large subunit: G655_09190; 3-isopropylmalate/(R)-2-methylmalate dehydratase small subunit: leuD.
3. 2-Methylmaleate => D-erythro-3-Methylmalate. 2-Methylmaleate + H2O <=> D-erythro-3-Methylmalate (R03898, EC 4.2.1.35). Catalysed by 3-isopropylmalate/(R)-2-methylmalate dehydratase large subunit: G655_09190; 3-isopropylmalate/(R)-2-methylmalate dehydratase small subunit: leuD.
4. D-erythro-3-Methylmalate => 2-Oxobutanoate. 2-Oxobutanoate + CO2 + NADH + H+ <=> D-erythro-3-Methylmalate + NAD+ (R00994, EC 1.1.1.85). Catalysed by 3-isopropylmalate dehydrogenase: G655_09205.

Further reactions
  2-Oxoglutarate <=> L-Glutamate. L-Alanine + 2-Oxoglutarate <=> Pyruvate + L-Glutamate (R00258, EC 2.6.1.2). Catalysed by alanine-synthesizing transaminase: G655_10665.
  Links 2-Oxoglutarate + L-Phenylalanine and L-Glutamate + Phenylpyruvate. L-Phenylalanine + 2-Oxoglutarate <=> Phenylpyruvate + L-Glutamate (R00694, EC 2.6.1.1). Catalysed by aspartate aminotransferase: G655_21000.
  Links 2-Oxoglutarate + L-Tyrosine and L-Glutamate + 3-(4-Hydroxyphenyl)pyruvate. L-Tyrosine + 2-Oxoglutarate <=> 3-(4-Hydroxyphenyl)pyruvate + L-Glutamate (R00734, EC 2.6.1.1). Catalysed by aspartate aminotransferase: G655_21000.
  2-Oxoglutarate => Succinyl-CoA. 2-Oxoglutarate + CoA + NAD+ <=> Succinyl-CoA + CO2 + NADH + H+ (R08549, EC 1.2.1.105). Catalysed by 2-oxoglutarate dehydrogenase E1 component: sucA (G655_17285); dihydrolipoyl dehydrogenase: G655_13795, G655_17275, G655_25475; 2-oxoglutarate dehydrogenase E2 component (dihydrolipoamide succinyltransferase): G655_17280.
  2-Oxoadipate => Glutaryl-CoA. 2-Oxoadipate + CoA + NAD+ <=> Glutaryl-CoA + CO2 + NADH + H+ (R01933, EC 1.2.1.-). Catalysed by dihydrolipoyl dehydrogenase: G655_13795, G655_17275, G655_25475; 2-oxoglutarate dehydrogenase E2 component (dihydrolipoamide succinyltransferase): G655_17280.
  2-Oxoadipate <=> L-2-Aminoadipate. L-2-Aminoadipate + 2-Oxoglutarate <=> 2-Oxoadipate + L-Glutamate (R01939, EC 2.6.1.39). Catalysed by 2-aminoadipate transaminase: G655_16935.
  Pyruvate => Acetyl-CoA. Pyruvate + CoA + NAD+ <=> Acetyl-CoA + CO2 + NADH + H+ (R00209, EC 1.2.1.104). Catalysed by pyruvate dehydrogenase E1 component: aceE (G655_26425); dihydrolipoyl dehydrogenase: G655_13795, G655_17275, G655_25475; pyruvate dehydrogenase E2 component (dihydrolipoyllysine-residue acetyltransferase): G655_03940, G655_26430.
  3-Methyl-2-oxobutanoic acid => 2-Methylpropanoyl-CoA. 3-Methyl-2-oxobutanoic acid + CoA + NAD+ <=> 2-Methylpropanoyl-CoA + CO2 + NADH + H+ (R01210, EC 1.2.1.25). Catalysed by 2-oxoisovalerate dehydrogenase E1 component subunit alpha: G655_07630, G655_13810; 2-oxoisovalerate dehydrogenase E1 component subunit beta: G655_07635, G655_13805; dihydrolipoyl dehydrogenase: G655_13795, G655_17275, G655_25475; 2-oxoisovalerate dehydrogenase E2 component (dihydrolipoyl transacylase): G655_07640, G655_13800.
  2-Oxobutanoate <=> (S)-2-Aminobutanoate. (S)-2-Aminobutanoate + 2-Oxoglutarate <=> 2-Oxobutanoate + L-Glutamate (R10991, EC 2.6.1.42). Catalysed by branched-chain amino acid aminotransferase: G655_26415.
  (S)-3-Methyl-2-oxopentanoic acid => (S)-2-Methylbutanoyl-CoA. (S)-3-Methyl-2-oxopentanoic acid + CoA + NAD+ <=> (S)-2-Methylbutanoyl-CoA + CO2 + NADH + H+ (R03171, EC 1.2.1.25). Catalysed by 2-oxoisovalerate dehydrogenase E1 component subunit alpha: G655_07630, G655_13810; 2-oxoisovalerate dehydrogenase E1 component subunit beta: G655_07635, G655_13805; dihydrolipoyl dehydrogenase: G655_13795, G655_17275, G655_25475; 2-oxoisovalerate dehydrogenase E2 component (dihydrolipoyl transacylase): G655_07640, G655_13800.
  Oxaloacetate <=> L-Aspartate. L-Aspartate + 2-Oxoglutarate <=> Oxaloacetate + L-Glutamate (R00355, EC 2.6.1.1). Catalysed by aspartate aminotransferase: G655_21000.
  alpha-Isopropylmalate => (2R,3S)-3-Isopropylmalate. (2R,3S)-3-Isopropylmalate <=> alpha-Isopropylmalate (R10170, EC 4.2.1.33). Catalysed by 3-isopropylmalate/(R)-2-methylmalate dehydratase large subunit: G655_09190; 3-isopropylmalate/(R)-2-methylmalate dehydratase small subunit: leuD.
  (2R,3S)-3-Isopropylmalate => 4-Methyl-2-oxopentanoate. (2R,3S)-3-Isopropylmalate + NAD+ <=> 4-Methyl-2-oxopentanoate + CO2 + NADH + H+ (R10052, EC 1.1.1.85). Catalysed by 3-isopropylmalate dehydrogenase: G655_09205.
  4-Methyl-2-oxopentanoate <=> L-Leucine. L-Leucine + 2-Oxoglutarate <=> 4-Methyl-2-oxopentanoate + L-Glutamate (R01090, EC 2.6.1.42). Catalysed by branched-chain amino acid aminotransferase: G655_26415.
  4-Methyl-2-oxopentanoate => 3-Methylbutanoyl-CoA. 4-Methyl-2-oxopentanoate + CoA + NAD+ <=> 3-Methylbutanoyl-CoA + CO2 + NADH + H+ (R01651, EC 1.2.1.25). Catalysed by 2-oxoisovalerate dehydrogenase E1 component subunit alpha: G655_07630, G655_13810; 2-oxoisovalerate dehydrogenase E1 component subunit beta: G655_07635, G655_13805; dihydrolipoyl dehydrogenase: G655_13795, G655_17275, G655_25475; 2-oxoisovalerate dehydrogenase E2 component (dihydrolipoyl transacylase): G655_07640, G655_13800.
  L-Alanine <=> Pyruvate. L-Alanine + Glyoxylate <=> Pyruvate + Glycine (R00369, EC 2.6.1.-). Catalysed by 2-aminoadipate transaminase: G655_16935.
  2-(2'-Methylthio)ethylmalic acid <=> 3-(2'-Methylthio)ethylmalic acid (R08620, EC 4.2.1.170). Catalysed by 3-isopropylmalate/(R)-2-methylmalate dehydratase large subunit: G655_09190.
  Links 2-Oxo-5-methylthiopentanoic acid and Homomethionine. 2-Oxo-5-methylthiopentanoic acid + L-Amino acid <=> Homomethionine + 2-Oxo acid (R08622, EC 2.6.1.-). Catalysed by branched-chain amino acid aminotransferase: G655_26415.
  2-(3'-Methylthio)propylmalic acid <=> 3-(3'-Methylthio)propylmalic acid (R08624, EC 4.2.1.170). Catalysed by 3-isopropylmalate/(R)-2-methylmalate dehydratase large subunit: G655_09190.
  Links 2-Oxo-6-methylthiohexanoic acid and Dihomomethionine. 2-Oxo-6-methylthiohexanoic acid + L-Amino acid <=> Dihomomethionine + 2-Oxo acid (R08626, EC 2.6.1.-). Catalysed by branched-chain amino acid aminotransferase: G655_26415.
  2-(4'-Methylthio)butylmalic acid <=> 3-(4'-Methylthio)butylmalic acid (R08628, EC 4.2.1.170). Catalysed by 3-isopropylmalate/(R)-2-methylmalate dehydratase large subunit: G655_09190.
  2-(5'-Methylthio)pentylmalic acid <=> 3-(5'-Methylthio)pentylmalic acid (R08634, EC 4.2.1.170). Catalysed by 3-isopropylmalate/(R)-2-methylmalate dehydratase large subunit: G655_09190.
  2-(6'-Methylthio)hexylmalic acid <=> 3-(6'-Methylthio)hexylmalic acid (R08641, EC 4.2.1.170). Catalysed by 3-isopropylmalate/(R)-2-methylmalate dehydratase large subunit: G655_09190.
  2-(7'-Methylthio)heptylmalic acid <=> 3-(7'-Methylthio)heptylmalic acid (R08645, EC 4.2.1.170). Catalysed by 3-isopropylmalate/(R)-2-methylmalate dehydratase large subunit: G655_09190.

Modules complete in this genome
  Valine/isoleucine biosynthesis, pyruvate => valine / 2-oxobutanoate => isoleucine (M00019)
  Ornithine biosynthesis, glutamate => ornithine (M00028)
  Citrate cycle, first carbon oxidation, oxaloacetate => 2-oxoglutarate (M00010)
  Citrate cycle, second carbon oxidation, 2-oxoglutarate => oxaloacetate (M00011)
  Leucine biosynthesis, 2-oxoisovalerate => 2-oxoisocaproate (M00432)
  Pyruvate oxidation, pyruvate => acetyl-CoA (M00307)
